# Metabolic pathways - Ephemeroptericola cinctiostellae (part 1 of 6)
KEGG pathway hyf01100
Organism: Ephemeroptericola cinctiostellae (Prokaryotes > Bacteria > Betaproteobacteria > Ephemeroptericola)
Projected from a reference pathway through KEGG orthologs, so not all of it need apply to this organism.
Class: Pathway map

[Fatty acid biosynthesis, elongation (module M00083, complete in this genome)]
1. Acetyl-[acyl-carrier protein] + Malonyl-[acyl-carrier protein] <=> Acetoacetyl-[acp]. Acetyl-[acyl-carrier protein] + Malonyl-[acyl-carrier protein] <=> Acetoacetyl-[acp] + CO2 + Acyl-carrier protein (R04355, EC 2.3.1.179). Catalysed by 3-oxoacyl-[acyl-carrier-protein] synthase II: fabF (DTO96_101469).
2. Acetoacetyl-[acp] <=> (3R)-3-Hydroxybutanoyl-[acyl-carrier protein]. (3R)-3-Hydroxybutanoyl-[acyl-carrier protein] + NADP+ <=> Acetoacetyl-[acp] + NADPH + H+ (R04533, EC 1.1.1.100). Catalysed by 3-oxoacyl-[acyl-carrier protein] reductase: fabG2 (DTO96_100196), fabG_2 (DTO96_101523), fabG_4 (DTO96_101735).
3. (3R)-3-Hydroxybutanoyl-[acyl-carrier protein] <=> But-2-enoyl-[acyl-carrier protein]. (3R)-3-Hydroxybutanoyl-[acyl-carrier protein] <=> But-2-enoyl-[acyl-carrier protein] + H2O (R04428, EC 4.2.1.59). Catalysed by 3-hydroxyacyl-[acyl-carrier-protein] dehydratase: fabZ (DTO96_102014).
4. But-2-enoyl-[acyl-carrier protein] <=> Butyryl-[acp]. Butyryl-[acp] + NAD+ <=> But-2-enoyl-[acyl-carrier protein] + NADH + H+ (R04429, EC 1.3.1.9). Catalysed by enoyl-[acyl-carrier protein] reductase I: fabI (DTO96_100212). Alternatively: Butyryl-[acp] + NADP+ <=> But-2-enoyl-[acyl-carrier protein] + NADPH + H+ (R04430, EC 1.3.1.10). Catalysed by enoyl-[acyl-carrier protein] reductase I: fabI.
5. Butyryl-[acp] + Malonyl-[acyl-carrier protein] <=> 3-Oxohexanoyl-[acp]. Butyryl-[acp] + Malonyl-[acyl-carrier protein] <=> 3-Oxohexanoyl-[acp] + CO2 + Acyl-carrier protein (R04952, EC 2.3.1.179). Catalysed by 3-oxoacyl-[acyl-carrier-protein] synthase II: fabF.
6. 3-Oxohexanoyl-[acp] <=> (3R)-3-Hydroxyhexanoyl-[acyl-carrier protein]. (3R)-3-Hydroxyhexanoyl-[acyl-carrier protein] + NADP+ <=> 3-Oxohexanoyl-[acp] + NADPH + H+ (R04953, EC 1.1.1.100). Catalysed by 3-oxoacyl-[acyl-carrier protein] reductase: fabG2, fabG_2, fabG_4.
7. (3R)-3-Hydroxyhexanoyl-[acyl-carrier protein] <=> trans-Hex-2-enoyl-[acp]. (3R)-3-Hydroxyhexanoyl-[acyl-carrier protein] <=> trans-Hex-2-enoyl-[acp] + H2O (R04954, EC 4.2.1.59). Catalysed by 3-hydroxyacyl-[acyl-carrier-protein] dehydratase: fabZ.
8. trans-Hex-2-enoyl-[acp] <=> Hexanoyl-[acp]. Hexanoyl-[acp] + NAD+ <=> trans-Hex-2-enoyl-[acp] + NADH + H+ (R04955, EC 1.3.1.9). Catalysed by enoyl-[acyl-carrier protein] reductase I: fabI. Alternatively: Hexanoyl-[acp] + NADP+ <=> trans-Hex-2-enoyl-[acp] + NADPH + H+ (R04956, EC 1.3.1.10). Catalysed by enoyl-[acyl-carrier protein] reductase I: fabI.
9. Hexanoyl-[acp] + Malonyl-[acyl-carrier protein] <=> 3-Oxooctanoyl-[acp]. Hexanoyl-[acp] + Malonyl-[acyl-carrier protein] <=> 3-Oxooctanoyl-[acp] + CO2 + Acyl-carrier protein (R04957, EC 2.3.1.179). Catalysed by 3-oxoacyl-[acyl-carrier-protein] synthase II: fabF.
10. 3-Oxooctanoyl-[acp] <=> (3R)-3-Hydroxyoctanoyl-[acyl-carrier protein]. (3R)-3-Hydroxyoctanoyl-[acyl-carrier protein] + NADP+ <=> 3-Oxooctanoyl-[acp] + NADPH + H+ (R04536, EC 1.1.1.100). Catalysed by 3-oxoacyl-[acyl-carrier protein] reductase: fabG2, fabG_2, fabG_4.
11. (3R)-3-Hydroxyoctanoyl-[acyl-carrier protein] <=> trans-Oct-2-enoyl-[acp]. (3R)-3-Hydroxyoctanoyl-[acyl-carrier protein] <=> trans-Oct-2-enoyl-[acp] + H2O (R04537, EC 4.2.1.59). Catalysed by 3-hydroxyacyl-[acyl-carrier-protein] dehydratase: fabZ.
12. trans-Oct-2-enoyl-[acp] <=> Octanoyl-[acp]. Octanoyl-[acp] + NAD+ <=> trans-Oct-2-enoyl-[acp] + NADH + H+ (R04958, EC 1.3.1.9). Catalysed by enoyl-[acyl-carrier protein] reductase I: fabI. Alternatively: Octanoyl-[acp] + NADP+ <=> trans-Oct-2-enoyl-[acp] + NADPH + H+ (R04959, EC 1.3.1.10). Catalysed by enoyl-[acyl-carrier protein] reductase I: fabI.
13. Octanoyl-[acp] + Malonyl-[acyl-carrier protein] <=> 3-Oxodecanoyl-[acp]. Octanoyl-[acp] + Malonyl-[acyl-carrier protein] <=> 3-Oxodecanoyl-[acp] + CO2 + Acyl-carrier protein (R04960, EC 2.3.1.179). Catalysed by 3-oxoacyl-[acyl-carrier-protein] synthase II: fabF.
14. 3-Oxodecanoyl-[acp] <=> (3R)-3-Hydroxydecanoyl-[acyl-carrier protein]. (3R)-3-Hydroxydecanoyl-[acyl-carrier protein] + NADP+ <=> 3-Oxodecanoyl-[acp] + NADPH (R04534, EC 1.1.1.100). Catalysed by 3-oxoacyl-[acyl-carrier protein] reductase: fabG2, fabG_2, fabG_4.
15. (3R)-3-Hydroxydecanoyl-[acyl-carrier protein] <=> trans-Dec-2-enoyl-[acp]. (3R)-3-Hydroxydecanoyl-[acyl-carrier protein] <=> trans-Dec-2-enoyl-[acp] + H2O (R04535, EC 4.2.1.59). Catalysed by 3-hydroxyacyl-[acyl-carrier-protein] dehydratase: fabZ.
16. trans-Dec-2-enoyl-[acp] <=> Decanoyl-[acp]. Decanoyl-[acp] + NAD+ <=> trans-Dec-2-enoyl-[acp] + NADH + H+ (R04961, EC 1.3.1.9). Catalysed by enoyl-[acyl-carrier protein] reductase I: fabI. Alternatively: Decanoyl-[acp] + NADP+ <=> trans-Dec-2-enoyl-[acp] + NADPH + H+ (R04962, EC 1.3.1.10). Catalysed by enoyl-[acyl-carrier protein] reductase I: fabI.
17. Decanoyl-[acp] + Malonyl-[acyl-carrier protein] <=> 3-Oxododecanoyl-[acp]. Decanoyl-[acp] + Malonyl-[acyl-carrier protein] <=> 3-Oxododecanoyl-[acp] + CO2 + Acyl-carrier protein (R04963, EC 2.3.1.179). Catalysed by 3-oxoacyl-[acyl-carrier-protein] synthase II: fabF.
18. 3-Oxododecanoyl-[acp] <=> (3R)-3-Hydroxydodecanoyl-[acyl-carrier protein]. (3R)-3-Hydroxydodecanoyl-[acyl-carrier protein] + NADP+ <=> 3-Oxododecanoyl-[acp] + NADPH + H+ (R04964, EC 1.1.1.100). Catalysed by 3-oxoacyl-[acyl-carrier protein] reductase: fabG2, fabG_2, fabG_4.
19. (3R)-3-Hydroxydodecanoyl-[acyl-carrier protein] <=> trans-Dodec-2-enoyl-[acp]. (3R)-3-Hydroxydodecanoyl-[acyl-carrier protein] <=> trans-Dodec-2-enoyl-[acp] + H2O (R04965, EC 4.2.1.59). Catalysed by 3-hydroxyacyl-[acyl-carrier-protein] dehydratase: fabZ.
20. trans-Dodec-2-enoyl-[acp] <=> Dodecanoyl-[acyl-carrier protein]. Dodecanoyl-[acyl-carrier protein] + NAD+ <=> trans-Dodec-2-enoyl-[acp] + NADH + H+ (R04724, EC 1.3.1.9). Catalysed by enoyl-[acyl-carrier protein] reductase I: fabI. Alternatively: Dodecanoyl-[acyl-carrier protein] + NADP+ <=> trans-Dodec-2-enoyl-[acp] + NADPH + H+ (R04725, EC 1.3.1.10). Catalysed by enoyl-[acyl-carrier protein] reductase I: fabI.
21. Dodecanoyl-[acyl-carrier protein] + Malonyl-[acyl-carrier protein] <=> 3-Oxotetradecanoyl-[acp]. Dodecanoyl-[acyl-carrier protein] + Malonyl-[acyl-carrier protein] <=> 3-Oxotetradecanoyl-[acp] + CO2 + Acyl-carrier protein (R04726, EC 2.3.1.179). Catalysed by 3-oxoacyl-[acyl-carrier-protein] synthase II: fabF.
22. 3-Oxotetradecanoyl-[acp] <=> (3R)-3-Hydroxytetradecanoyl-[acyl-carrier protein]. (3R)-3-Hydroxytetradecanoyl-[acyl-carrier protein] + NADP+ <=> 3-Oxotetradecanoyl-[acp] + NADPH + H+ (R04566, EC 1.1.1.100). Catalysed by 3-oxoacyl-[acyl-carrier protein] reductase: fabG2, fabG_2, fabG_4.
23. (3R)-3-Hydroxytetradecanoyl-[acyl-carrier protein] <=> trans-Tetradec-2-enoyl-[acp]. (3R)-3-Hydroxytetradecanoyl-[acyl-carrier protein] <=> trans-Tetradec-2-enoyl-[acp] + H2O (R04568, EC 4.2.1.59). Catalysed by 3-hydroxyacyl-[acyl-carrier-protein] dehydratase: fabZ.
24. trans-Tetradec-2-enoyl-[acp] <=> Tetradecanoyl-[acp]. Tetradecanoyl-[acp] + NAD+ <=> trans-Tetradec-2-enoyl-[acp] + NADH + H+ (R04966, EC 1.3.1.9). Catalysed by enoyl-[acyl-carrier protein] reductase I: fabI. Alternatively: Tetradecanoyl-[acp] + NADP+ <=> trans-Tetradec-2-enoyl-[acp] + NADPH + H+ (R04967, EC 1.3.1.10). Catalysed by enoyl-[acyl-carrier protein] reductase I: fabI.
25. Tetradecanoyl-[acp] + Malonyl-[acyl-carrier protein] <=> 3-Oxohexadecanoyl-[acp]. Tetradecanoyl-[acp] + Malonyl-[acyl-carrier protein] <=> 3-Oxohexadecanoyl-[acp] + CO2 + Acyl-carrier protein (R04968, EC 2.3.1.179). Catalysed by 3-oxoacyl-[acyl-carrier-protein] synthase II: fabF.
26. 3-Oxohexadecanoyl-[acp] <=> (3R)-3-Hydroxypalmitoyl-[acyl-carrier protein]. (3R)-3-Hydroxypalmitoyl-[acyl-carrier protein] + NADP+ <=> 3-Oxohexadecanoyl-[acp] + NADPH + H+ (R04543, EC 1.1.1.100). Catalysed by 3-oxoacyl-[acyl-carrier protein] reductase: fabG2, fabG_2, fabG_4.
27. (3R)-3-Hydroxypalmitoyl-[acyl-carrier protein] <=> trans-Hexadec-2-enoyl-[acp]. (3R)-3-Hydroxypalmitoyl-[acyl-carrier protein] <=> trans-Hexadec-2-enoyl-[acp] + H2O (R04544, EC 4.2.1.59). Catalysed by 3-hydroxyacyl-[acyl-carrier-protein] dehydratase: fabZ.
28. trans-Hexadec-2-enoyl-[acp] <=> Hexadecanoyl-[acp]. Hexadecanoyl-[acp] + NAD+ <=> trans-Hexadec-2-enoyl-[acp] + NADH + H+ (R04969, EC 1.3.1.9). Catalysed by enoyl-[acyl-carrier protein] reductase I: fabI. Alternatively: Hexadecanoyl-[acp] + NADP+ <=> trans-Hexadec-2-enoyl-[acp] + NADPH + H+ (R04970, EC 1.3.1.10). Catalysed by enoyl-[acyl-carrier protein] reductase I: fabI.

[Citrate cycle (TCA cycle, Krebs cycle) (module M00009, complete in this genome)]
1. Acetyl-CoA + Oxaloacetate <=> Citrate. Citrate + CoA <=> Acetyl-CoA + H2O + Oxaloacetate (R00351, EC 2.3.3.1, 2.3.3.5). Catalysed by citrate synthase: aarA (DTO96_101690); 2-methylcitrate synthase: prpC (DTO96_101977).
2. Citrate <=> Isocitrate. Citrate <=> cis-Aconitate + H2O (R01325, EC 4.2.1.3). Catalysed by aconitate hydratase: acn (DTO96_101282); aconitate hydratase 2 / 2-methylisocitrate dehydratase: acnB (DTO96_101798). Then: Isocitrate <=> cis-Aconitate + H2O (R01900, EC 4.2.1.3). Catalysed by aconitate hydratase: acn; aconitate hydratase 2 / 2-methylisocitrate dehydratase: acnB. Alternatively: Citrate <=> Isocitrate (R01324, EC 4.2.1.3). Catalysed by aconitate hydratase: acn; aconitate hydratase 2 / 2-methylisocitrate dehydratase: acnB.
3. Isocitrate <=> 2-Oxoglutarate. Isocitrate + NADP+ <=> Oxalosuccinate + NADPH + H+ (R01899, EC 1.1.1.42). Catalysed by isocitrate dehydrogenase: icd (DTO96_101580). Then: Oxalosuccinate <=> 2-Oxoglutarate + CO2 (R00268, EC 1.1.1.42). Catalysed by isocitrate dehydrogenase: icd. Alternatively: Isocitrate + NADP+ <=> 2-Oxoglutarate + CO2 + NADPH + H+ (R00267, EC 1.1.1.42). Catalysed by isocitrate dehydrogenase: icd.
4. 2-Oxoglutarate + Enzyme N6-(lipoyl)lysine => [Dihydrolipoyllysine-residue succinyltransferase] S-succinyldihydrolipoyllysine. 2-Oxoglutarate + Thiamin diphosphate <=> 3-Carboxy-1-hydroxypropyl-ThPP + CO2 (R00621, EC 1.2.4.2). Catalysed by 2-oxoglutarate dehydrogenase E1 component: sucA (DTO96_101686). Then: 3-Carboxy-1-hydroxypropyl-ThPP + Enzyme N6-(lipoyl)lysine <=> [Dihydrolipoyllysine-residue succinyltransferase] S-succinyldihydrolipoyllysine + Thiamin diphosphate (R03316, EC 1.2.4.2). Catalysed by 2-oxoglutarate dehydrogenase E1 component: sucA. Alternatively: 2-Oxoglutarate + Enzyme N6-(lipoyl)lysine <=> [Dihydrolipoyllysine-residue succinyltransferase] S-succinyldihydrolipoyllysine + CO2 (R01700, EC 1.2.4.2). Catalysed by 2-oxoglutarate dehydrogenase E1 component: sucA.
5. [Dihydrolipoyllysine-residue succinyltransferase] S-succinyldihydrolipoyllysine => Succinyl-CoA + Enzyme N6-(dihydrolipoyl)lysine. Succinyl-CoA + Enzyme N6-(dihydrolipoyl)lysine <=> CoA + [Dihydrolipoyllysine-residue succinyltransferase] S-succinyldihydrolipoyllysine (R02570, EC 2.3.1.61). Catalysed by 2-oxoglutarate dehydrogenase E2 component (dihydrolipoamide succinyltransferase): sucB (DTO96_101685).
6. Enzyme N6-(dihydrolipoyl)lysine <=> Enzyme N6-(lipoyl)lysine. Enzyme N6-(dihydrolipoyl)lysine + NAD+ <=> Enzyme N6-(lipoyl)lysine + NADH + H+ (R07618, EC 1.8.1.4). Catalysed by dihydrolipoyl dehydrogenase: lpdA (DTO96_100113), pdhD (DTO96_101558), lpd (DTO96_101683).
7. Succinyl-CoA <=> Succinate. ATP + Succinate + CoA <=> ADP + Orthophosphate + Succinyl-CoA (R00405, EC 6.2.1.5). Catalysed by succinyl-CoA synthetase alpha subunit: sucD_1 (DTO96_100009), sucD_2 (DTO96_100011); succinyl-CoA synthetase beta subunit: sucC_2 (DTO96_100012). Alternatively: Succinyl-CoA + Acetate <=> Acetyl-CoA + Succinate (R10343, EC 2.8.3.18). Catalysed by succinyl-CoA:acetate CoA-transferase: cat1 (DTO96_100904).
8. Succinate <=> Fumarate. Quinone + Succinate <=> Hydroquinone + Fumarate (R02164, EC 1.3.5.1). Catalysed by succinate dehydrogenase flavoprotein subunit: sdhA (DTO96_101181); succinate dehydrogenase iron-sulfur subunit: sdhB (DTO96_101182); succinate dehydrogenase cytochrome b subunit: sdhC (DTO96_101179); succinate dehydrogenase membrane anchor subunit: sdhD (DTO96_101180).
9. Fumarate <=> (S)-Malate. (S)-Malate <=> Fumarate + H2O (R01082, EC 4.2.1.2). Catalysed by fumarate hydratase, class I: fumB (DTO96_101811).
10. (S)-Malate <=> Oxaloacetate. (S)-Malate + NAD+ <=> Oxaloacetate + NADH + H+ (R00342, EC 1.1.1.37). Catalysed by malate dehydrogenase: mdh_2 (DTO96_101177).

[Tetrahydrofolate biosynthesis, GTP => THF (module M00126, complete in this genome)]
1. GTP <=> Formamidopyrimidine nucleoside triphosphate. GTP + H2O <=> Formamidopyrimidine nucleoside triphosphate (R00428, EC 3.5.4.16). Catalysed by GTP cyclohydrolase IB: folE2 (DTO96_101153).
2. Formamidopyrimidine nucleoside triphosphate <=> 2,5-Diaminopyrimidine nucleoside triphosphate. Formamidopyrimidine nucleoside triphosphate + H2O <=> 2,5-Diaminopyrimidine nucleoside triphosphate + Formate (R05046, EC 3.5.4.16). Catalysed by GTP cyclohydrolase IB: folE2.
3. 2,5-Diaminopyrimidine nucleoside triphosphate <=> 2,5-Diamino-6-(5'-triphosphoryl-3',4'-trihydroxy-2'-oxopentyl)-amino-4-oxopyrimidine (R05048, EC 3.5.4.16). Catalysed by GTP cyclohydrolase IB: folE2.
4. 2,5-Diamino-6-(5'-triphosphoryl-3',4'-trihydroxy-2'-oxopentyl)-amino-4-oxopyrimidine <=> 7,8-Dihydroneopterin 3'-triphosphate. 7,8-Dihydroneopterin 3'-triphosphate + H2O <=> 2,5-Diamino-6-(5'-triphosphoryl-3',4'-trihydroxy-2'-oxopentyl)-amino-4-oxopyrimidine (R04639, EC 3.5.4.16). Catalysed by GTP cyclohydrolase IB: folE2.
5. 7,8-Dihydroneopterin 3'-triphosphate <=> Dihydroneopterin phosphate. 7,8-Dihydroneopterin 3'-triphosphate + H2O <=> Dihydroneopterin phosphate + Diphosphate (R04638, EC 3.6.1.67). Catalysed by dihydroneopterin triphosphate diphosphatase: nudB (DTO96_102040).
6. Dihydroneopterin phosphate <=> 7,8-Dihydroneopterin. Reaction R04621. No gene is listed for this step.
7. 7,8-Dihydroneopterin <=> 6-(Hydroxymethyl)-7,8-dihydropterin. 7,8-Dihydroneopterin <=> Glycolaldehyde + 6-(Hydroxymethyl)-7,8-dihydropterin (R03504, EC 4.1.2.25). Catalysed by 7,8-dihydroneopterin aldolase/epimerase/oxygenase: DTO96_100505.
8. 6-(Hydroxymethyl)-7,8-dihydropterin <=> 6-Hydroxymethyl-7,8-dihydropterin diphosphate. ATP + 6-(Hydroxymethyl)-7,8-dihydropterin <=> AMP + 6-Hydroxymethyl-7,8-dihydropterin diphosphate (R03503, EC 2.7.6.3). Catalysed by 2-amino-4-hydroxy-6-hydroxymethyldihydropteridine diphosphokinase: folK (DTO96_101569).
9. From the product of step 7: 6-(Hydroxymethyl)-7,8-dihydropterin <=> Dihydropteroate. 6-(Hydroxymethyl)-7,8-dihydropterin + 4-Aminobenzoate <=> Dihydropteroate + H2O (R03066, EC 2.5.1.15). Catalysed by dihydropteroate synthase: folP (DTO96_101224).
10. From the product of step 8: 6-Hydroxymethyl-7,8-dihydropterin diphosphate <=> Dihydropteroate. 6-Hydroxymethyl-7,8-dihydropterin diphosphate + 4-Aminobenzoate <=> Diphosphate + Dihydropteroate (R03067, EC 2.5.1.15). Catalysed by dihydropteroate synthase: folP.
11. Dihydropteroate <=> Dihydrofolate. ATP + Dihydropteroate + L-Glutamate <=> ADP + Orthophosphate + Dihydrofolate (R02237, EC 6.3.2.12, 6.3.2.17). Catalysed by dihydrofolate synthase / folylpolyglutamate synthase: folC (DTO96_101669).
12. Dihydrofolate <=> Tetrahydrofolate. Tetrahydrofolate + NAD+ <=> Dihydrofolate + NADH + H+ (R00936, EC 1.5.1.3). Catalysed by dihydrofolate reductase: dfrA (DTO96_101236). Alternatively: Tetrahydrofolate + NADP+ <=> Dihydrofolate + NADPH + H+ (R00939, EC 1.5.1.3). Catalysed by dihydrofolate reductase: dfrA.

[De novo purine biosynthesis, PRPP + glutamine => IMP (module M00048, complete in this genome)]
1. 5-Phospho-alpha-D-ribose 1-diphosphate + L-Glutamine <=> 5-Phosphoribosylamine. 5-Phosphoribosylamine + Diphosphate + L-Glutamate <=> L-Glutamine + 5-Phospho-alpha-D-ribose 1-diphosphate + H2O (R01072, EC 2.4.2.14). Catalysed by amidophosphoribosyltransferase: purF (DTO96_101667).
2. 5-Phosphoribosylamine <=> 5'-Phosphoribosylglycinamide. ATP + 5-Phosphoribosylamine + Glycine <=> ADP + Orthophosphate + 5'-Phosphoribosylglycinamide (R04144, EC 6.3.4.13). Catalysed by phosphoribosylamine---glycine ligase: purD (DTO96_102444).
3. 5'-Phosphoribosylglycinamide <=> 5'-Phosphoribosyl-N-formylglycinamide. 10-Formyltetrahydrofolate + 5'-Phosphoribosylglycinamide <=> Tetrahydrofolate + 5'-Phosphoribosyl-N-formylglycinamide (R04325, EC 2.1.2.2). Catalysed by phosphoribosylglycinamide formyltransferase 1: purN (DTO96_100820).
4. 5'-Phosphoribosyl-N-formylglycinamide <=> 2-(Formamido)-N1-(5'-phosphoribosyl)acetamidine. ATP + 5'-Phosphoribosyl-N-formylglycinamide + L-Glutamine + H2O <=> ADP + Orthophosphate + 2-(Formamido)-N1-(5'-phosphoribosyl)acetamidine + L-Glutamate (R04463, EC 6.3.5.3). Catalysed by phosphoribosylformylglycinamidine synthase: purL (DTO96_101193).
5. 2-(Formamido)-N1-(5'-phosphoribosyl)acetamidine <=> Aminoimidazole ribotide. ATP + 2-(Formamido)-N1-(5'-phosphoribosyl)acetamidine <=> ADP + Orthophosphate + Aminoimidazole ribotide (R04208, EC 6.3.3.1). Catalysed by phosphoribosylformylglycinamidine cyclo-ligase: purM (DTO96_101564).
6. Aminoimidazole ribotide <=> 5-Carboxyamino-1-(5-phospho-D-ribosyl)imidazole. ATP + Aminoimidazole ribotide + HCO3- <=> ADP + Orthophosphate + 5-Carboxyamino-1-(5-phospho-D-ribosyl)imidazole (R07404, EC 6.3.4.18). Catalysed by 5-(carboxyamino)imidazole ribonucleotide synthase: purK (DTO96_102253).
7. 5-Carboxyamino-1-(5-phospho-D-ribosyl)imidazole <=> 1-(5-Phospho-D-ribosyl)-5-amino-4-imidazolecarboxylate (R07405, EC 5.4.99.18). Catalysed by 5-(carboxyamino)imidazole ribonucleotide mutase: purE (DTO96_102255).
8. 1-(5-Phospho-D-ribosyl)-5-amino-4-imidazolecarboxylate <=> 1-(5'-Phosphoribosyl)-5-amino-4-(N-succinocarboxamide)-imidazole. ATP + 1-(5-Phospho-D-ribosyl)-5-amino-4-imidazolecarboxylate + L-Aspartate <=> ADP + Orthophosphate + 1-(5'-Phosphoribosyl)-5-amino-4-(N-succinocarboxamide)-imidazole (R04591, EC 6.3.2.6). Catalysed by phosphoribosylaminoimidazole-succinocarboxamide synthase: purC (DTO96_102256).
9. 1-(5'-Phosphoribosyl)-5-amino-4-(N-succinocarboxamide)-imidazole <=> 1-(5'-Phosphoribosyl)-5-amino-4-imidazolecarboxamide. 1-(5'-Phosphoribosyl)-5-amino-4-(N-succinocarboxamide)-imidazole <=> Fumarate + 1-(5'-Phosphoribosyl)-5-amino-4-imidazolecarboxamide (R04559, EC 4.3.2.2). Catalysed by adenylosuccinate lyase: purB (DTO96_101911).
10. 1-(5'-Phosphoribosyl)-5-amino-4-imidazolecarboxamide <=> 1-(5'-Phosphoribosyl)-5-formamido-4-imidazolecarboxamide. 10-Formyltetrahydrofolate + 1-(5'-Phosphoribosyl)-5-amino-4-imidazolecarboxamide <=> Tetrahydrofolate + 1-(5'-Phosphoribosyl)-5-formamido-4-imidazolecarboxamide (R04560, EC 2.1.2.3). Catalysed by phosphoribosylaminoimidazolecarboxamide formyltransferase / IMP cyclohydrolase: purH (DTO96_102501).
11. 1-(5'-Phosphoribosyl)-5-formamido-4-imidazolecarboxamide <=> IMP. IMP + H2O <=> 1-(5'-Phosphoribosyl)-5-formamido-4-imidazolecarboxamide (R01127, EC 3.5.4.10). Catalysed by phosphoribosylaminoimidazolecarboxamide formyltransferase / IMP cyclohydrolase: purH.

[Heme biosynthesis, plants and bacteria, glutamate => heme (module M00121, complete in this genome)]
1. L-Glutamate <=> L-Glutamyl-tRNA(Glu). tRNA(Glu) + L-Glutamate + ATP <=> L-Glutamyl-tRNA(Glu) + Diphosphate + AMP (R05578, EC 6.1.1.17). Catalysed by glutamyl-tRNA synthetase: gltX (DTO96_101652).
2. L-Glutamyl-tRNA(Glu) <=> (S)-4-Amino-5-oxopentanoate. L-Glutamyl-tRNA(Glu) + NADPH + H+ <=> (S)-4-Amino-5-oxopentanoate + tRNA(Glu) + NADP+ (R04109, EC 1.2.1.70). Catalysed by glutamyl-tRNA reductase: hemA (DTO96_101219).
3. (S)-4-Amino-5-oxopentanoate <=> 5-Aminolevulinate. 5-Aminolevulinate <=> (S)-4-Amino-5-oxopentanoate (R02272, EC 5.4.3.8). Catalysed by glutamate-1-semialdehyde 2,1-aminomutase: hemL_1 (DTO96_101585), hemL_2 (DTO96_101736), hemL_3 (DTO96_102309).
4. 5-Aminolevulinate <=> Porphobilinogen. 2 5-Aminolevulinate <=> Porphobilinogen + 2 H2O (R00036, EC 4.2.1.24). Catalysed by porphobilinogen synthase: hemB (DTO96_100610).
5. Porphobilinogen <=> Hydroxymethylbilane. 4 Porphobilinogen + H2O <=> Hydroxymethylbilane + 4 Ammonia (R00084, EC 2.5.1.61). Catalysed by hydroxymethylbilane synthase: hemC (DTO96_100775).
6. Hydroxymethylbilane <=> Uroporphyrinogen III. Hydroxymethylbilane <=> Uroporphyrinogen III + H2O (R03165, EC 4.2.1.75). Catalysed by uroporphyrinogen-III synthase: hemD (DTO96_100776).
7. Uroporphyrinogen III <=> Coproporphyrinogen III. Uroporphyrinogen III <=> Coproporphyrinogen III + 4 CO2 (R03197, EC 4.1.1.37). Catalysed by uroporphyrinogen decarboxylase: hemE (DTO96_102468).
8. Coproporphyrinogen III <=> Protoporphyrinogen IX. Coproporphyrinogen III + Oxygen <=> Protoporphyrinogen IX + 2 CO2 + 2 H2O (R03220, EC 1.3.3.3). Catalysed by coproporphyrinogen III oxidase: hemF (DTO96_102450). Alternatively: Coproporphyrinogen III + 2 S-Adenosyl-L-methionine <=> Protoporphyrinogen IX + 2 CO2 + 2 L-Methionine + 2 5'-Deoxyadenosine (R06895, EC 1.3.98.3). Catalysed by oxygen-independent coproporphyrinogen III oxidase: hemN_2 (DTO96_102481).
9. Protoporphyrinogen IX <=> Protoporphyrin. Protoporphyrinogen IX + 3 Acceptor <=> Protoporphyrin + 3 Reduced acceptor (R12605, EC 1.3.99.-). Catalysed by protoporphyrinogen IX oxidase: DTO96_102059.
10. Protoporphyrin <=> Heme. Protoporphyrin + Fe2+ <=> Heme + 2 H+ (R00310, EC 4.98.1.1). Catalysed by protoporphyrin/coproporphyrin ferrochelatase: hemH (DTO96_100918).

[Histidine biosynthesis, PRPP => histidine (module M00026, complete in this genome)]
1. 5-Phospho-alpha-D-ribose 1-diphosphate <=> 1-(5-Phospho-D-ribosyl)-ATP. 1-(5-Phospho-D-ribosyl)-ATP + Diphosphate <=> ATP + 5-Phospho-alpha-D-ribose 1-diphosphate (R01071, EC 2.4.2.17). Catalysed by ATP phosphoribosyltransferase: hisG (DTO96_100634); ATP phosphoribosyltransferase regulatory subunit: hisZ (DTO96_101081).
2. 1-(5-Phospho-D-ribosyl)-ATP <=> Phosphoribosyl-AMP. 1-(5-Phospho-D-ribosyl)-ATP + H2O <=> Phosphoribosyl-AMP + Diphosphate (R04035, EC 3.6.1.31). Catalysed by phosphoribosyl-ATP pyrophosphohydrolase: hisE (DTO96_100647).
3. Phosphoribosyl-AMP <=> 5-(5-Phospho-D-ribosylaminoformimino)-1-(5-phosphoribosyl)-imidazole-4-carboxamide. Phosphoribosyl-AMP + H2O <=> 5-(5-Phospho-D-ribosylaminoformimino)-1-(5-phosphoribosyl)-imidazole-4-carboxamide (R04037, EC 3.5.4.19). Catalysed by phosphoribosyl-AMP cyclohydrolase: hisI (DTO96_100646).
4. 5-(5-Phospho-D-ribosylaminoformimino)-1-(5-phosphoribosyl)-imidazole-4-carboxamide <=> N-(5'-Phospho-D-1'-ribulosylformimino)-5-amino-1-(5''-phospho-D-ribosyl)-4-imidazolecarboxamide (R04640, EC 5.3.1.16). Catalysed by phosphoribosylformimino-5-aminoimidazole carboxamide ribotide isomerase: hisA (DTO96_100644).
5. N-(5'-Phospho-D-1'-ribulosylformimino)-5-amino-1-(5''-phospho-D-ribosyl)-4-imidazolecarboxamide <=> D-erythro-1-(Imidazol-4-yl)glycerol 3-phosphate. N-(5'-Phospho-D-1'-ribulosylformimino)-5-amino-1-(5''-phospho-D-ribosyl)-4-imidazolecarboxamide + L-Glutamine <=> D-erythro-1-(Imidazol-4-yl)glycerol 3-phosphate + 1-(5'-Phosphoribosyl)-5-amino-4-imidazolecarboxamide + L-Glutamate (R04558, EC 4.3.2.10). Catalysed by imidazole glycerol-phosphate synthase subunit HisF: hisF (DTO96_100645); imidazole glycerol-phosphate synthase subunit HisH: hisH (DTO96_100643).
6. D-erythro-1-(Imidazol-4-yl)glycerol 3-phosphate <=> 3-(Imidazol-4-yl)-2-oxopropyl phosphate. D-erythro-1-(Imidazol-4-yl)glycerol 3-phosphate <=> 3-(Imidazol-4-yl)-2-oxopropyl phosphate + H2O (R03457, EC 4.2.1.19). Catalysed by imidazoleglycerol-phosphate dehydratase: hisB (DTO96_100641).
7. 3-(Imidazol-4-yl)-2-oxopropyl phosphate <=> L-Histidinol phosphate. L-Histidinol phosphate + 2-Oxoglutarate <=> 3-(Imidazol-4-yl)-2-oxopropyl phosphate + L-Glutamate (R03243, EC 2.6.1.9). Catalysed by histidinol-phosphate aminotransferase: hisC2 (DTO96_100640).
8. L-Histidinol phosphate <=> L-Histidinol. L-Histidinol phosphate + H2O <=> L-Histidinol + Orthophosphate (R03013, EC 3.1.3.15). Catalysed by histidinol-phosphatase: serB1 (DTO96_101567).
9. L-Histidinol <=> L-Histidinal. L-Histidinol + NAD+ <=> L-Histidinal + NADH + H+ (R03012, EC 1.1.1.23). Catalysed by histidinol dehydrogenase: hisD (DTO96_100636).
10. L-Histidinal <=> L-Histidine. L-Histidinal + H2O + NAD+ <=> L-Histidine + NADH + H+ (R01163, EC 1.1.1.23). Catalysed by histidinol dehydrogenase: hisD.

[Glycolysis (Embden-Meyerhof pathway), glucose => pyruvate (module M00001, complete in this genome)]
1. alpha-D-Glucose <=> alpha-D-Glucose 6-phosphate. ATP + alpha-D-Glucose <=> ADP + alpha-D-Glucose 6-phosphate (R01786, EC 2.7.1.1). Catalysed by hexokinase: DTO96_102043.
2. alpha-D-Glucose 6-phosphate <=> D-Fructose 6-phosphate (R13199, EC 5.3.1.9). Catalysed by glucose-6-phosphate isomerase: pgi (DTO96_100562).
3. D-Fructose 6-phosphate <=> D-Fructose 1,6-bisphosphate. ATP + D-Fructose 6-phosphate <=> ADP + D-Fructose 1,6-bisphosphate (R00756, EC 2.7.1.11). Catalysed by 6-phosphofructokinase 1: pfkA (DTO96_101467).
4. D-Fructose 1,6-bisphosphate <=> Glycerone phosphate + D-Glyceraldehyde 3-phosphate (R01068, EC 4.1.2.13). Catalysed by fructose-bisphosphate aldolase, class II: fbaA (DTO96_102257).
5. Glycerone phosphate <=> D-Glyceraldehyde 3-phosphate. D-Glyceraldehyde 3-phosphate <=> Glycerone phosphate (R01015, EC 5.3.1.1). Catalysed by triosephosphate isomerase (TIM): tpiA (DTO96_100069).
6. D-Glyceraldehyde 3-phosphate <=> 3-Phospho-D-glyceroyl phosphate. D-Glyceraldehyde 3-phosphate + Orthophosphate + NAD+ <=> 3-Phospho-D-glyceroyl phosphate + NADH + H+ (R01061, EC 1.2.1.12). Catalysed by glyceraldehyde 3-phosphate dehydrogenase (phosphorylating): epd (DTO96_102353).
7. 3-Phospho-D-glyceroyl phosphate <=> 3-Phospho-D-glycerate. ATP + 3-Phospho-D-glycerate <=> ADP + 3-Phospho-D-glyceroyl phosphate (R01512, EC 2.7.2.3). Catalysed by phosphoglycerate kinase: pgk (DTO96_102258).
8. 3-Phospho-D-glycerate <=> 2-Phospho-D-glycerate. 2-Phospho-D-glycerate <=> 3-Phospho-D-glycerate (R01518, EC 5.4.2.11). Catalysed by 2,3-bisphosphoglycerate-dependent phosphoglycerate mutase: gpmA (DTO96_100913).
9. 2-Phospho-D-glycerate <=> Phosphoenolpyruvate. 2-Phospho-D-glycerate <=> Phosphoenolpyruvate + H2O (R00658, EC 4.2.1.11). Catalysed by enolase 1/2/3: eno (DTO96_101428).
10. Phosphoenolpyruvate <=> Pyruvate. ATP + Pyruvate <=> ADP + Phosphoenolpyruvate (R00200, EC 2.7.1.40). Catalysed by pyruvate kinase: pykA (DTO96_100570).

[Lysine biosynthesis, succinyl-DAP pathway, aspartate => lysine (module M00016, complete in this genome)]
1. L-Aspartate <=> 4-Phospho-L-aspartate. ATP + L-Aspartate <=> ADP + 4-Phospho-L-aspartate (R00480, EC 2.7.2.4). Catalysed by aspartate kinase: DTO96_100587.
2. 4-Phospho-L-aspartate <=> L-Aspartate 4-semialdehyde. L-Aspartate 4-semialdehyde + Orthophosphate + NADP+ <=> 4-Phospho-L-aspartate + NADPH + H+ (R02291, EC 1.2.1.11). Catalysed by aspartate-semialdehyde dehydrogenase: asd (DTO96_101411).
3. L-Aspartate 4-semialdehyde <=> (2S,4S)-4-Hydroxy-2,3,4,5-tetrahydrodipicolinate. L-Aspartate 4-semialdehyde + Pyruvate <=> (2S,4S)-4-Hydroxy-2,3,4,5-tetrahydrodipicolinate + H2O (R10147, EC 4.3.3.7). Catalysed by 4-hydroxy-tetrahydrodipicolinate synthase: dapA (DTO96_100770).
4. (2S,4S)-4-Hydroxy-2,3,4,5-tetrahydrodipicolinate <=> 2,3,4,5-Tetrahydrodipicolinate. 2,3,4,5-Tetrahydrodipicolinate + NAD+ + H2O <=> (2S,4S)-4-Hydroxy-2,3,4,5-tetrahydrodipicolinate + NADH + H+ (R04198, EC 1.17.1.8). Catalysed by 4-hydroxy-tetrahydrodipicolinate reductase: dapB (DTO96_101026). Alternatively: 2,3,4,5-Tetrahydrodipicolinate + NADP+ + H2O <=> (2S,4S)-4-Hydroxy-2,3,4,5-tetrahydrodipicolinate + NADPH + H+ (R04199, EC 1.17.1.8). Catalysed by 4-hydroxy-tetrahydrodipicolinate reductase: dapB.
5. 2,3,4,5-Tetrahydrodipicolinate <=> N-Succinyl-2-L-amino-6-oxoheptanedioate. Succinyl-CoA + 2,3,4,5-Tetrahydrodipicolinate + H2O <=> CoA + N-Succinyl-2-L-amino-6-oxoheptanedioate (R04365, EC 2.3.1.117). Catalysed by 2,3,4,5-tetrahydropyridine-2,6-dicarboxylate N-succinyltransferase: dapD (DTO96_100748).
6. N-Succinyl-2-L-amino-6-oxoheptanedioate <=> N-Succinyl-LL-2,6-diaminoheptanedioate. N-Succinyl-LL-2,6-diaminoheptanedioate + 2-Oxoglutarate <=> N-Succinyl-2-L-amino-6-oxoheptanedioate + L-Glutamate (R04475, EC 2.6.1.17). Catalysed by acetylornithine/N-succinyldiaminopimelate aminotransferase: argD (DTO96_101823).
7. N-Succinyl-LL-2,6-diaminoheptanedioate <=> LL-2,6-Diaminoheptanedioate. N-Succinyl-LL-2,6-diaminoheptanedioate + H2O <=> Succinate + LL-2,6-Diaminoheptanedioate (R02734, EC 3.5.1.18). Catalysed by succinyl-diaminopimelate desuccinylase: dapE (DTO96_100745).
8. LL-2,6-Diaminoheptanedioate <=> meso-2,6-Diaminoheptanedioate (R02735, EC 5.1.1.7). Catalysed by diaminopimelate epimerase: dapF (DTO96_101999).
9. meso-2,6-Diaminoheptanedioate <=> L-Lysine. meso-2,6-Diaminoheptanedioate <=> L-Lysine + CO2 (R00451, EC 4.1.1.20). Catalysed by diaminopimelate decarboxylase: lysA (DTO96_101261).

[Gluconeogenesis, oxaloacetate => fructose-6P (module M00003, complete in this genome)]
1. Oxaloacetate <=> Phosphoenolpyruvate. GTP + Oxaloacetate <=> GDP + Phosphoenolpyruvate + CO2 (R00431, EC 4.1.1.32). Catalysed by phosphoenolpyruvate carboxykinase (GTP): pckG (DTO96_100632). Alternatively: ITP + Oxaloacetate <=> IDP + Phosphoenolpyruvate + CO2 (R00726, EC 4.1.1.32). Catalysed by phosphoenolpyruvate carboxykinase (GTP): pckG.
2. Phosphoenolpyruvate <=> 2-Phospho-D-glycerate. Reaction R00658 (eno), as in step 9 of module M00001.
3. 2-Phospho-D-glycerate <=> 3-Phospho-D-glycerate. Reaction R01518 (gpmA), as in step 8 of module M00001.
4. 3-Phospho-D-glycerate <=> 3-Phospho-D-glyceroyl phosphate. Reaction R01512 (pgk), as in step 7 of module M00001.
5. 3-Phospho-D-glyceroyl phosphate <=> D-Glyceraldehyde 3-phosphate. Reaction R01061 (epd), as in step 6 of module M00001.
6. D-Glyceraldehyde 3-phosphate <=> Glycerone phosphate. Reaction R01015 (tpiA), as in step 5 of module M00001.
7. Glycerone phosphate + D-Glyceraldehyde 3-phosphate <=> D-Fructose 1,6-bisphosphate. Reaction R01068 (fbaA), as in step 4 of module M00001.
8. D-Fructose 1,6-bisphosphate <=> D-Fructose 6-phosphate. D-Fructose 1,6-bisphosphate + H2O <=> D-Fructose 6-phosphate + Orthophosphate (R00762, EC 3.1.3.11). Catalysed by fructose-1,6-bisphosphatase I: fbp (DTO96_102044).

[Deoxyribonucleotide biosynthesis, ADP/GDP/CDP/UDP => dATP/dGTP/dCTP/dUTP (module M00053, complete in this genome)]
1. ADP <=> dADP. dADP + Thioredoxin disulfide + H2O <=> Thioredoxin + ADP (R02017, EC 1.17.4.1). Catalysed by ribonucleoside-diphosphate reductase alpha chain: nrdZ (DTO96_100566), nrdA (DTO96_101245); ribonucleoside-diphosphate reductase beta chain: nrdB (DTO96_101246).
2. dADP <=> dATP. ATP + dADP <=> ADP + dATP (R01137, EC 2.7.4.6). Catalysed by nucleoside-diphosphate kinase: ndk (DTO96_101114).
3. New starting compound: GDP <=> dGDP. dGDP + Thioredoxin disulfide + H2O <=> GDP + Thioredoxin (R02019, EC 1.17.4.1). Catalysed by ribonucleoside-diphosphate reductase alpha chain: nrdZ, nrdA; ribonucleoside-diphosphate reductase beta chain: nrdB.
4. dGDP <=> dGTP. ATP + dGDP <=> ADP + dGTP (R01857, EC 2.7.4.6). Catalysed by nucleoside-diphosphate kinase: ndk.
5. New starting compound: CDP <=> dCDP. dCDP + Thioredoxin disulfide + H2O <=> Thioredoxin + CDP (R02024, EC 1.17.4.1). Catalysed by ribonucleoside-diphosphate reductase alpha chain: nrdZ, nrdA; ribonucleoside-diphosphate reductase beta chain: nrdB.
6. dCDP <=> dCTP. ATP + dCDP <=> ADP + dCTP (R02326, EC 2.7.4.6). Catalysed by nucleoside-diphosphate kinase: ndk.
7. New starting compound: UDP <=> dUDP. dUDP + Thioredoxin disulfide + H2O <=> Thioredoxin + UDP (R02018, EC 1.17.4.1). Catalysed by ribonucleoside-diphosphate reductase alpha chain: nrdZ, nrdA; ribonucleoside-diphosphate reductase beta chain: nrdB.
8. dUDP <=> dUTP. ATP + dUDP <=> ADP + dUTP (R02331, EC 2.7.4.6). Catalysed by nucleoside-diphosphate kinase: ndk.

[PreQ1 biosynthesis, GTP => 7-Aminomethyl-7-deazaguanine (module M00988, complete in this genome)]
1. GTP <=> Formamidopyrimidine nucleoside triphosphate. Reaction R00428 (folE2), as in step 1 of module M00126.
2. Formamidopyrimidine nucleoside triphosphate <=> 2,5-Diaminopyrimidine nucleoside triphosphate. Reaction R05046 (folE2), as in step 2 of module M00126.
3. 2,5-Diaminopyrimidine nucleoside triphosphate <=> 2,5-Diamino-6-(5'-triphosphoryl-3',4'-trihydroxy-2'-oxopentyl)-amino-4-oxopyrimidine. Reaction R05048 (folE2), as in step 3 of module M00126.
